# Cardiolipin Biosynthesis CL(i-13:0/15:0/19:0/i-20:0) (SMP0232730)

Organism: Homo sapiens
Category: Metabolite Pathway / Metabolic

## Reactions among these elements
1. Dihydroxyacetone phosphate + NADH => Glycerol 3-phosphate + NAD; enzyme: Glycerol-3-phosphate dehydrogenase [NAD(+)], cytoplasmic (GPD1)
2. Isotridecanoyl-CoA + Glycerol 3-phosphate => Coenzyme A + LysoPA(i-13:0/0:0); enzyme: Glycerol-3-phosphate acyltransferase (GPAM)

## Proteins
Glycerol-3-phosphate dehydrogenase [NAD(+)], cytoplasmic (GPD1, P21695); 1-Acyl-sn-glycerol-3-phosphate acyltransferase epsilon (AGPAT5, Q9NUQ2); Phosphatidate cytidylyltransferase 2 (CDS2, O95674); CDP-diacylglycerol--glycerol-3-phosphate 3-phosphatidyltransferase, mitochondrial (PGS1, Q32NB8); Phosphatidylglycerophosphatase and protein-tyrosine phosphatase 1 (PTPMT1, Q8WUK0); Cardiolipin synthase (CRLS1, Q9UJA2); Glycerol-3-phosphate acyltransferase

## Genes in the diagram
GPAM

## Metabolites
Coenzyme A; Cytidine monophosphate; Cytidine triphosphate; Dihydroxyacetone phosphate; Glycerol 3-phosphate; Hydrogen Ion; Isotridecanoyl-CoA; LysoPA(i-13:0/0:0); NAD; NADH; Pentadecanoyl-CoA; PG(16:0/16:0); Phosphate; Pyrophosphate; Water

## Summary
Cardiolipin (CL) is an important component of the inner mitochondrial membrane where it constitutes about 20% of the total lipid composition. It is essential for the optimal function of numerous enzymes that are involved in mitochondrial energy metabolism (Wikipedia). Cardiolipin biosynthesis occurs mainly in the mitochondria, but there also exists an alternative synthesis route for CDP-diacylglycerol that takes place in the endoplasmic reticulum. This second route may supplement this pathway. All membrane-localized enzymes are coloured dark green in the image. First, dihydroxyacetone phosphate (or glycerone phosphate) from glycolysis is used by the cytosolic enzyme glycerol-3-phosphate dehydrogenase [NAD(+)] to synthesize sn-glycerol 3-phosphate. Second, the mitochondrial outer membrane enzyme glycerol-3-phosphate acyltransferase esterifies an acyl-group to the sn-1 position of sn-glycerol 3-phosphate to form 1-acyl-sn-glycerol 3-phosphate (lysophosphatidic acid or LPA). Third, the enzyme 1-acyl-sn-glycerol-3-phosphate acyltransferase converts LPA into phosphatidic acid (PA or 1,2-diacyl-sn-glycerol 3-phosphate) by esterifying an acyl-group to the sn-2 position of the glycerol backbone. PA is then transferred to the inner mitochondrial membrane to continue cardiolipin synthesis. Fourth, magnesium-dependent phosphatidate cytidylyltransferase catalyzes the conversion of PA into CDP-diacylglycerol. Fifth, CDP-diacylglycerol--glycerol-3-phosphate 3-phosphatidyltransferase synthesizes phosphatidylglycerophosphate (PGP). Sixth, phosphatidylglycerophosphatase and protein-tyrosine phosphatase dephosphorylates PGP to form phosphatidylglycerol (PG). Last, cardiolipin synthase catalyzes the synthesis of cardiolipin by transferring a phosphatidyl group from a second CDP-diacylglycerol to PG. It requires a divalent metal cation cofactor.

## References
PMID 16678169, PMID 21173190, PMID 22409430, PMID 16460752, PMID 24549054, PMID 7772607, PMID 14702039, PMID 17974005